SRR9206497.asm1 (Gibbons-Lab/2021_microbiome_course_data): Aromatic Compounds Degradation, B Ketoadipate pathway
Organism: an organism or community that the file does not name
5 reactions.
The model file names no subsystems; reactions are grouped by the subsystem or pathway that their identifiers have in BiGG, VMH, KEGG or MetaCyc, so a group may be only a fragment of its pathway.

reaction | equation | compartment | EC | gene rule | PMID
DHSKDH: Dehydroshikimate dehydratase | 3-Dehydroshikimate → 3,4-Dihydroxybenzoate + H2O | cytosol | 4.2.1.118 | - | -
PCADYOX: Protocatechuate 3 4 dioxygenase | 3,4-Dihydroxybenzoate + O2 → Cis,cis-Butadiene-1,2,4-tricarboxylate + 2 H+ | cytosol | 1.13.11.3 | - | -
MUCCY_kt: 3 carboxy cis cis muconate cycloisomerase | Cis,cis-Butadiene-1,2,4-tricarboxylate + H+ → 4-Carboxymuconolactone | cytosol | 5.5.1.2 | - | -
OXOAEL: 3-oxoadipate enol-lactone hydrolase | 5-Oxo-4,5-dihydrofuran-2-acetate + H2O → 3-Oxoadipate + H+ | cytosol | 3.1.1.24 | - | -
3OADPCOAT: 3-oxoadipate CoA-transferase | 3-Oxoadipate + Succinyl-CoA → 3-Oxoadipyl-CoA + Succinate | cytosol | 2.8.3.6 | - | -